Purine and Pyrimidine Biosynthesis in an organism or community that the file does not name
Subsystem of agita_genomic (mishakula-group/Dechloromonas_agitata_GSM), a genome-scale metabolic model of an organism or community that the file does not name. It holds 14 reactions and 10 genes.
The model file names no subsystems; reactions are grouped by the subsystem or pathway that their identifiers have in BiGG, VMH, KEGG or MetaCyc, so a group may be only a fragment of its pathway.

- ATP-c0 + L-Glutamine-c0 + H2O-c0 + UTP-c0 → ADP-c0 + CTP-c0 + L-Glutamate-c0 + 2 H+-c0 + Phosphate-c0 in the cytosol. UTP:L-glutamine amido-ligase (ADP-forming) (EC 6.3.4.2), encoded by NZ_KI912532_1_2790435_2788810. KEGG R00573; MetaNetX MNXR96945.
- H+-c0 + Orotidylic acid-c0 → CO2-c0 + UMP-c0 in the cytosol. orotidine-5'-phosphate carboxy-lyase (UMP-forming) (EC 4.1.1.23), encoded by NZ_KI912532_1_1733913_1733104. KEGG R00965; MetaNetX MNXR102190.
- H2O-c0 + IMP-c0 + NAD-c0 ⇌ H+-c0 + NADH-c0 + XMP-c0 in the cytosol. IMP:NAD+ oxidoreductase (EC 1.1.1.205, 1.2.1.14), encoded by NZ_KI912532_1_2762509_2761061. KEGG R01130; MetaNetX MNXR100830.
- L-Aspartate-c0 + Carbamoylphosphate-c0 ⇌ N-Carbamoyl-L-aspartate-c0 + H+-c0 + Phosphate-c0 in the cytosol. carbamoyl-phosphate:L-aspartate carbamoyltransferase (EC 2.1.3.2), no gene assigned. KEGG R01397; MetaNetX MNXR96080.
- S-Dihydroorotate-c0 + H2O-c0 ⇌ N-Carbamoyl-L-aspartate-c0 + H+-c0 in the cytosol. (S)-dihydroorotate amidohydrolase (EC 3.5.2.3), encoded by NZ_KI912532_1_372079_371036. KEGG R01993; MetaNetX MNXR97428.
- ATP-c0 + NH3-c0 + XMP-c0 → AMP-c0 + GMP-c0 + 3 H+-c0 + PPi-c0 in the cytosol. Xanthosine-5'-phosphate:ammonia ligase (AMP-forming) (EC 6.3.5.2, 6.3.4.1), encoded by NZ_KI912532_1_2760967_2759342. KEGG R01230; MetaNetX MNXR100383.
- Adenylosuccinate-c0 ⇌ AMP-c0 + Fumarate-c0 in the cytosol. N6-(1,2-dicarboxyethyl)AMP AMP-lyase (fumarate-forming) (EC 4.3.2.2), encoded by NZ_KI912532_1_3606105_3604741. KEGG R01083; MetaNetX MNXR95493.
- ATP-c0 + L-Glutamine-c0 + H2O-c0 + XMP-c0 → AMP-c0 + L-Glutamate-c0 + GMP-c0 + 3 H+-c0 + PPi-c0 in the cytosol. Xanthosine-5'-phosphate:L-glutamine amido-ligase (AMP-forming) (EC 6.3.5.2, 6.3.4.1), encoded by NZ_KI912532_1_2760967_2759342. KEGG R01231; MetaNetX MNXR100384.
- L-Glutamine-c0 + H2O-c0 + PRPP-c0 → L-Glutamate-c0 + H+-c0 + PPi-c0 + 5-Phosphoribosylamine-c0 in the cytosol. 5-phosphoribosylamine:diphosphate phospho-alpha-D-ribosyltransferase (glutamate-amidating) (EC 2.4.2.14), encoded by NZ_KI912532_1_91621_90170. KEGG R01072; MetaNetX MNXR100287.
- H2O-c0 + IMP-c0 ⇌ FAICAR-c0 in the cytosol. IMP 1,2-hydrolase (decyclizing) (EC 3.5.4.10), encoded by NZ_KI912532_1_1442478_1440895. KEGG R01127; MetaNetX MNXR100783.
- 10-Formyltetrahydrofolate-c0 + AICAR-c0 ⇌ FAICAR-c0 + Tetrahydrofolate-c0 in the cytosol. 10-Formyltetrahydrofolate:5'-phosphoribosyl-5-amino-4-imidazolecarboxamide formyltransferase (EC 2.1.2.3), encoded by NZ_KI912532_1_1442478_1440895. KEGG R04560; MetaNetX MNXR95639.
- L-Aspartate-c0 + GTP-c0 + IMP-c0 → Adenylosuccinate-c0 + GDP-c0 + 2 H+-c0 + Phosphate-c0 in the cytosol. IMP:L-aspartate ligase (GDP-forming) (EC 6.3.4.4), encoded by NZ_KI912532_1_2146376_2147680. KEGG R01135; MetaNetX MNXR95495.
- Orotate-c0 + PRPP-c0 → H+-c0 + Orotidylic acid-c0 + PPi-c0 in the cytosol. Orotidine-5'-phosphate:diphosphate phospho-alpha-D-ribosyl-transferase (EC 2.4.2.10), encoded by NZ_KI912532_1_761493_762110. KEGG R01870; MetaNetX MNXR102231.
- 5-phosphoribosyl-5-carboxyaminoimidazole-c0 ⇌ 5'-Phosphoribosyl-4-carboxy-5-aminoimidazole-c0 in the cytosol. 5-carboxyamino-1-(5-phospho-D-ribosyl)imidazole carboxymutase (EC 5.4.99.18), no gene assigned. KEGG R07405; MetaNetX MNXR95645.

Genes: NZ_KI912532_1_2790435_2788810, NZ_KI912532_1_1733913_1733104, NZ_KI912532_1_91621_90170, NZ_KI912532_1_3606105_3604741, NZ_KI912532_1_1442478_1440895, NZ_KI912532_1_2762509_2761061, NZ_KI912532_1_2146376_2147680, NZ_KI912532_1_2760967_2759342, NZ_KI912532_1_761493_762110, NZ_KI912532_1_372079_371036